One subsystem of Path2Models BMID000000140886, a genome-scale metabolic model of Salmonella typhimurium (strain D23580): 2 reactions and 2 genes.
The model assigns no subsystems; reactions are grouped by the KEGG pathway of their KEGG reaction, so a group may be only a fragment of its pathway. Arrows are two-way because the pipeline did not curate directions.

1. trans-2-Methyl-5-isopropylhexa-2,5-dienoyl-CoA hydro-lyase, EC 4.2.1.17
   3-Hydroxy-2,6-dimethyl-5-methylene-heptanoyl-CoA <-> trans-2-Methyl-5-isopropylhexa-2,5-dienoyl-CoA + H2O  (intracellular)
   Genes: STMMW_24101 or STMMW_39531

2. cis-2-Methyl-5-isopropylhexa-2,5-dienoyl-CoA hydro-lyase, EC 4.2.1.17
   3-Hydroxy-2,6-dimethyl-5-methylene-heptanoyl-CoA <-> cis-2-Methyl-5-isopropylhexa-2,5-dienoyl-CoA + H2O  (intracellular)
   Genes: STMMW_24101 or STMMW_39531

Genes: STMMW_24101, STMMW_39531

Subsystem: Limonene and pinene degradation